Model Exported from COBRA Toolbox (emilpaulitz/PCM): lipid remodeling, cold stress (part 1 of 2)
Organism: an organism or community that the file does not name
153 reactions and 2 genes.

reaction | equation | compartment | EC | gene rule | PMID
phytyl ester synthase | [FA0706] 16:0-acp [Hexadecanoyl-[acyl-carrier-protein]] [chloroplast] + [GL0201] DG(18:1(9Z)/16:2(7Z,10Z)), prokaryotic [chloroplastMembrane] → holo-[acyl-carrier-protein] [chloroplast] + [GL0301] TG(16:0_16:2(7Z,10Z)_18:1(9Z)) [plastoglobuli] | several | 2.3.1.- | ATKyr_1_1G49980 or ATKyr_1_3G35970 | -
phytyl ester synthase | [FA0706] 18:1(9Z)-acp [Oleoyl-(acyl-carrier-protein)] [chloroplast] + [GL0201] DG(16:2(7Z,10Z)/16:2(7Z,10Z)) [chloroplastMembrane] → holo-[acyl-carrier-protein] [chloroplast] + [GL0301] TG(16:2(7Z,10Z)_16:2(7Z,10Z)_18:1(9Z)) [plastoglobuli] | several | 2.3.1.- | ATKyr_1_1G49980 or ATKyr_1_3G35970 | -
phytyl ester synthase | [FA0706] 18:1(9Z)-acp [Oleoyl-(acyl-carrier-protein)] [chloroplast] + [GL0201] DG(16:2(7Z,10Z)/16:3(7Z,10Z,13Z)) [chloroplastMembrane] → holo-[acyl-carrier-protein] [chloroplast] + [GL0301] TG(16:2(7Z,10Z)_16:3(7Z,10Z,13Z)_18:1(9Z)) [plastoglobuli] | several | 2.3.1.- | ATKyr_1_1G49980 or ATKyr_1_3G35970 | -
phytyl ester synthase | [FA0706] 18:1(9Z)-acp [Oleoyl-(acyl-carrier-protein)] [chloroplast] + [GL0201] DG(18:1(9Z)/16:0), prokaryotic [chloroplastMembrane] → holo-[acyl-carrier-protein] [chloroplast] + [GL0301] TG(18:1(9Z)/16:0/18:1(9Z)) [plastoglobuli] | several | 2.3.1.- | ATKyr_1_1G49980 or ATKyr_1_3G35970 | -
phytyl ester synthase | [FA0706] 18:1(9Z)-acp [Oleoyl-(acyl-carrier-protein)] [chloroplast] + [GL0201] DG(18:1(9Z)/16:1(7Z)), prokaryotic [chloroplastMembrane] → holo-[acyl-carrier-protein] [chloroplast] + [GL0301] TG(18:1(9Z)/16:1(7Z)/18:1(9Z)) [plastoglobuli] | several | 2.3.1.- | ATKyr_1_1G49980 or ATKyr_1_3G35970 | -
phytyl ester synthase | [FA0706] 18:1(9Z)-acp [Oleoyl-(acyl-carrier-protein)] [chloroplast] + [GL0201] DG(16:0/18:3(9Z,12Z,15Z)), eukaryotic [chloroplastMembrane] → holo-[acyl-carrier-protein] [chloroplast] + [GL0301] TG(16:0_18:1(9Z)_18:3(9Z,12Z,15Z)) [plastoglobuli] | several | 2.3.1.- | ATKyr_1_1G49980 or ATKyr_1_3G35970 | -
phytyl ester synthase | [FA0706] 18:1(9Z)-acp [Oleoyl-(acyl-carrier-protein)] [chloroplast] + [GL0201] DG(18:1(9Z)/16:2(7Z,10Z)), prokaryotic [chloroplastMembrane] → holo-[acyl-carrier-protein] [chloroplast] + [GL0301] TG(18:1(9Z)/16:2(7Z,10Z)/18:1(9Z)) [plastoglobuli] | several | 2.3.1.- | ATKyr_1_1G49980 or ATKyr_1_3G35970 | -
phytyl ester synthase | [FA0706] 18:1(9Z)-acp [Oleoyl-(acyl-carrier-protein)] [chloroplast] + [GL0201] DG(18:2(9Z,12Z)/16:1(7Z)), prokaryotic [chloroplastMembrane] → holo-[acyl-carrier-protein] [chloroplast] + [GL0301] TG(16:1(7Z)_18:1(9Z)_18:2(9Z,12Z)) [plastoglobuli] | several | 2.3.1.- | ATKyr_1_1G49980 or ATKyr_1_3G35970 | -
phytyl ester synthase | [FA0706] 18:1(9Z)-acp [Oleoyl-(acyl-carrier-protein)] [chloroplast] + [GL0201] DG(18:2(9Z,12Z)/16:2(7Z,10Z)), prokaryotic [chloroplastMembrane] → holo-[acyl-carrier-protein] [chloroplast] + [GL0301] TG(16:2(7Z,10Z)_18:1(9Z)_18:2(9Z,12Z)) [plastoglobuli] | several | 2.3.1.- | ATKyr_1_1G49980 or ATKyr_1_3G35970 | -
phytyl ester synthase | [FA0706] 18:1(9Z)-acp [Oleoyl-(acyl-carrier-protein)] [chloroplast] + [GL0201] DG(18:2(9Z,12Z)/16:3(7Z,10Z,13Z)), prokaryotic [chloroplastMembrane] → holo-[acyl-carrier-protein] [chloroplast] + [GL0301] TG(16:3(7Z,10Z,13Z)_18:1(9Z)_18:2(9Z,12Z)) [plastoglobuli] | several | 2.3.1.- | ATKyr_1_1G49980 or ATKyr_1_3G35970 | -
phytyl ester synthase | [FA0706] 18:1(9Z)-acp [Oleoyl-(acyl-carrier-protein)] [chloroplast] + [GL0201] DG(18:3(9Z,12Z,15Z)/16:2(7Z,10Z)), prokaryotic [chloroplastMembrane] → holo-[acyl-carrier-protein] [chloroplast] + [GL0301] TG(16:2(7Z,10Z)_18:1(9Z)_18:3(9Z,12Z,15Z)) [plastoglobuli] | several | 2.3.1.- | ATKyr_1_1G49980 or ATKyr_1_3G35970 | -
phytyl ester synthase | [FA0706] 16:0-acp [Hexadecanoyl-[acyl-carrier-protein]] [chloroplast] + [GL0201] DG(18:2(9Z,12Z)/16:1(7Z)), prokaryotic [chloroplastMembrane] → holo-[acyl-carrier-protein] [chloroplast] + [GL0301] TG(16:0_16:1(7Z)_18:2(9Z,12Z)) [plastoglobuli] | several | 2.3.1.- | ATKyr_1_1G49980 or ATKyr_1_3G35970 | -
phytyl ester synthase | [FA0706] 18:1(9Z)-acp [Oleoyl-(acyl-carrier-protein)] [chloroplast] + [GL0201] DG(18:3(9Z,12Z,15Z)/16:3(7Z,10Z,13Z)), prokaryotic [chloroplastMembrane] → holo-[acyl-carrier-protein] [chloroplast] + [GL0301] TG(18:3(9Z,12Z,15Z)/16:3(7Z,10Z,13Z)/18:1(9Z)) [plastoglobuli] | several | 2.3.1.- | ATKyr_1_1G49980 or ATKyr_1_3G35970 | -
phytyl ester synthase | [FA0706] 18:1(9Z)-acp [Oleoyl-(acyl-carrier-protein)] [chloroplast] + [GL0201] DG(18:1(9Z)_18:2(9Z,12Z)) [chloroplastMembrane] → holo-[acyl-carrier-protein] [chloroplast] + [GL0301] TG(18:1(9Z)/18:2(9Z,12Z)/18:1(9Z)) [plastoglobuli] | several | 2.3.1.- | ATKyr_1_1G49980 or ATKyr_1_3G35970 | -
phytyl ester synthase | [FA0706] 18:1(9Z)-acp [Oleoyl-(acyl-carrier-protein)] [chloroplast] + [GL0201] DG(18:2(9Z,12Z)/18:2(9Z,12Z)) [chloroplastMembrane] → holo-[acyl-carrier-protein] [chloroplast] + [GL0301] TG(18:1(9Z)_18:2(9Z,12Z)_18:2(9Z,12Z)) [plastoglobuli] | several | 2.3.1.- | ATKyr_1_1G49980 or ATKyr_1_3G35970 | -
phytyl ester synthase | [FA0706] 18:1(9Z)-acp [Oleoyl-(acyl-carrier-protein)] [chloroplast] + [GL0201] DG(18:2(9Z,12Z)_18:3(9Z,12Z,15Z)) [chloroplastMembrane] → holo-[acyl-carrier-protein] [chloroplast] + [GL0301] TG(18:1(9Z)_18:2(9Z,12Z)_18:3(9Z,12Z,15Z)) [plastoglobuli] | several | 2.3.1.- | ATKyr_1_1G49980 or ATKyr_1_3G35970 | -
phytyl ester synthase | [FA0706] 18:1(9Z)-acp [Oleoyl-(acyl-carrier-protein)] [chloroplast] + [GL0201] DG(18:3(9Z,12Z,15Z)/18:3(9Z,12Z,15Z)) [chloroplastMembrane] → holo-[acyl-carrier-protein] [chloroplast] + [GL0301] TG(18:3(9Z,12Z,15Z)/18:3(9Z,12Z,15Z)/18:1(9Z)) [plastoglobuli] | several | 2.3.1.- | ATKyr_1_1G49980 or ATKyr_1_3G35970 | -
phytyl ester synthase | [FA0705] CoA 18:2(9Z,12Z) [Linoleoyl-CoA] [chloroplastMembrane] + [GL0201] DG(16:1(7Z)_16:0) [chloroplastMembrane] → Coenzyme A [chloroplast] + [GL0301] TG(16:0_16:1(7Z)_18:2(9Z,12Z)) [plastoglobuli] | several | 2.3.1.- | ATKyr_1_1G49980 or ATKyr_1_3G35970 | -
phytyl ester synthase | [FA0705] CoA 18:2(9Z,12Z) [Linoleoyl-CoA] [chloroplastMembrane] + [GL0201] DG(16:1(7Z)/16:1(7Z)) [chloroplastMembrane] → Coenzyme A [chloroplast] + [GL0301] TG(16:1(7Z)_16:1(7Z)_18:2(9Z,12Z)) [plastoglobuli] | several | 2.3.1.- | ATKyr_1_1G49980 or ATKyr_1_3G35970 | -
phytyl ester synthase | [FA0705] CoA 18:2(9Z,12Z) [Linoleoyl-CoA] [chloroplastMembrane] + [GL0201] DG(16:1(7Z)_16:2(7Z,10Z)) [chloroplastMembrane] → Coenzyme A [chloroplast] + [GL0301] TG(16:1(7Z)_16:2(7Z,10Z)_18:2(9Z,12Z)) [plastoglobuli] | several | 2.3.1.- | ATKyr_1_1G49980 or ATKyr_1_3G35970 | -
phytyl ester synthase | [FA0705] CoA 18:2(9Z,12Z) [Linoleoyl-CoA] [chloroplastMembrane] + [GL0201] DG(16:2(7Z,10Z)/16:2(7Z,10Z)) [chloroplastMembrane] → Coenzyme A [chloroplast] + [GL0301] TG(16:2(7Z,10Z)_16:2(7Z,10Z)_18:2(9Z,12Z)) [plastoglobuli] | several | 2.3.1.- | ATKyr_1_1G49980 or ATKyr_1_3G35970 | -
phytyl ester synthase | [FA0706] 16:0-acp [Hexadecanoyl-[acyl-carrier-protein]] [chloroplast] + [GL0201] DG(18:2(9Z,12Z)/16:2(7Z,10Z)), prokaryotic [chloroplastMembrane] → holo-[acyl-carrier-protein] [chloroplast] + [GL0301] TG(18:2(9Z,12Z)/16:2(7Z,10Z)/16:0) [plastoglobuli] | several | 2.3.1.- | ATKyr_1_1G49980 or ATKyr_1_3G35970 | -
phytyl ester synthase | [FA0705] CoA 18:2(9Z,12Z) [Linoleoyl-CoA] [chloroplastMembrane] + [GL0201] DG(16:2(7Z,10Z)/16:3(7Z,10Z,13Z)) [chloroplastMembrane] → Coenzyme A [chloroplast] + [GL0301] TG(16:2(7Z,10Z)_16:3(7Z,10Z,13Z)_18:2(9Z,12Z)) [plastoglobuli] | several | 2.3.1.- | ATKyr_1_1G49980 or ATKyr_1_3G35970 | -
phytyl ester synthase | [FA0705] CoA 18:2(9Z,12Z) [Linoleoyl-CoA] [chloroplastMembrane] + [GL0201] DG(18:1(9Z)/16:0), prokaryotic [chloroplastMembrane] → Coenzyme A [chloroplast] + [GL0301] TG(16:0_18:1(9Z)_18:2(9Z,12Z)) [plastoglobuli] | several | 2.3.1.- | ATKyr_1_1G49980 or ATKyr_1_3G35970 | -
phytyl ester synthase | [FA0705] CoA 18:2(9Z,12Z) [Linoleoyl-CoA] [chloroplastMembrane] + [GL0201] DG(18:1(9Z)/16:1(7Z)), prokaryotic [chloroplastMembrane] → Coenzyme A [chloroplast] + [GL0301] TG(16:1(7Z)_18:1(9Z)_18:2(9Z,12Z)) [plastoglobuli] | several | 2.3.1.- | ATKyr_1_1G49980 or ATKyr_1_3G35970 | -
phytyl ester synthase | [FA0705] CoA 18:2(9Z,12Z) [Linoleoyl-CoA] [chloroplastMembrane] + [GL0201] DG(16:0/18:3(9Z,12Z,15Z)), eukaryotic [chloroplastMembrane] → Coenzyme A [chloroplast] + [GL0301] TG(16:0_18:2(9Z,12Z)_18:3(9Z,12Z,15Z)) [plastoglobuli] | several | 2.3.1.- | ATKyr_1_1G49980 or ATKyr_1_3G35970 | -
phytyl ester synthase | [FA0705] CoA 18:2(9Z,12Z) [Linoleoyl-CoA] [chloroplastMembrane] + [GL0201] DG(18:1(9Z)/16:2(7Z,10Z)), prokaryotic [chloroplastMembrane] → Coenzyme A [chloroplast] + [GL0301] TG(16:2(7Z,10Z)_18:1(9Z)_18:2(9Z,12Z)) [plastoglobuli] | several | 2.3.1.- | ATKyr_1_1G49980 or ATKyr_1_3G35970 | -
phytyl ester synthase | [FA0705] CoA 18:2(9Z,12Z) [Linoleoyl-CoA] [chloroplastMembrane] + [GL0201] DG(18:2(9Z,12Z)/16:1(7Z)), prokaryotic [chloroplastMembrane] → Coenzyme A [chloroplast] + [GL0301] TG(16:1(7Z)_18:2(9Z,12Z)_18:2(9Z,12Z)) [plastoglobuli] | several | 2.3.1.- | ATKyr_1_1G49980 or ATKyr_1_3G35970 | -
phytyl ester synthase | [FA0705] CoA 18:2(9Z,12Z) [Linoleoyl-CoA] [chloroplastMembrane] + [GL0201] DG(18:2(9Z,12Z)/16:2(7Z,10Z)), prokaryotic [chloroplastMembrane] → Coenzyme A [chloroplast] + [GL0301] TG(16:2(7Z,10Z)_18:2(9Z,12Z)_18:2(9Z,12Z)) [plastoglobuli] | several | 2.3.1.- | ATKyr_1_1G49980 or ATKyr_1_3G35970 | -
phytyl ester synthase | [FA0705] CoA 18:2(9Z,12Z) [Linoleoyl-CoA] [chloroplastMembrane] + [GL0201] DG(18:2(9Z,12Z)/16:3(7Z,10Z,13Z)), prokaryotic [chloroplastMembrane] → Coenzyme A [chloroplast] + [GL0301] TG(16:3(7Z,10Z,13Z)_18:2(9Z,12Z)_18:2(9Z,12Z)) [plastoglobuli] | several | 2.3.1.- | ATKyr_1_1G49980 or ATKyr_1_3G35970 | -
phytyl ester synthase | [FA0705] CoA 18:2(9Z,12Z) [Linoleoyl-CoA] [chloroplastMembrane] + [GL0201] DG(18:3(9Z,12Z,15Z)/16:2(7Z,10Z)), prokaryotic [chloroplastMembrane] → Coenzyme A [chloroplast] + [GL0301] TG(16:2(7Z,10Z)_18:2(9Z,12Z)_18:3(9Z,12Z,15Z)) [plastoglobuli] | several | 2.3.1.- | ATKyr_1_1G49980 or ATKyr_1_3G35970 | -
phytyl ester synthase | [FA0705] CoA 18:2(9Z,12Z) [Linoleoyl-CoA] [chloroplastMembrane] + [GL0201] DG(18:3(9Z,12Z,15Z)/16:3(7Z,10Z,13Z)), prokaryotic [chloroplastMembrane] → Coenzyme A [chloroplast] + [GL0301] TG(16:3(7Z,10Z,13Z)_18:2(9Z,12Z)_18:3(9Z,12Z,15Z)) [plastoglobuli] | several | 2.3.1.- | ATKyr_1_1G49980 or ATKyr_1_3G35970 | -
phytyl ester synthase | [FA0706] 16:0-acp [Hexadecanoyl-[acyl-carrier-protein]] [chloroplast] + [GL0201] DG(18:2(9Z,12Z)/16:3(7Z,10Z,13Z)), prokaryotic [chloroplastMembrane] → holo-[acyl-carrier-protein] [chloroplast] + [GL0301] TG(18:2(9Z,12Z)/16:3(7Z,10Z,13Z)/16:0) [plastoglobuli] | several | 2.3.1.- | ATKyr_1_1G49980 or ATKyr_1_3G35970 | -
phytyl ester synthase | [FA0705] CoA 18:2(9Z,12Z) [Linoleoyl-CoA] [chloroplastMembrane] + [GL0201] DG(18:1(9Z)_18:2(9Z,12Z)) [chloroplastMembrane] → Coenzyme A [chloroplast] + [GL0301] TG(18:1(9Z)_18:2(9Z,12Z)_18:2(9Z,12Z)) [plastoglobuli] | several | 2.3.1.- | ATKyr_1_1G49980 or ATKyr_1_3G35970 | -
phytyl ester synthase | [FA0705] CoA 18:2(9Z,12Z) [Linoleoyl-CoA] [chloroplastMembrane] + [GL0201] DG(18:2(9Z,12Z)/18:2(9Z,12Z)) [chloroplastMembrane] → Coenzyme A [chloroplast] + [GL0301] TG(18:2(9Z,12Z)/18:2(9Z,12Z)/18:2(9Z,12Z)) [plastoglobuli] | several | 2.3.1.- | ATKyr_1_1G49980 or ATKyr_1_3G35970 | -
phytyl ester synthase | [FA0705] CoA 18:2(9Z,12Z) [Linoleoyl-CoA] [chloroplastMembrane] + [GL0201] DG(18:2(9Z,12Z)_18:3(9Z,12Z,15Z)) [chloroplastMembrane] → Coenzyme A [chloroplast] + [GL0301] TG(18:2(9Z,12Z)_18:2(9Z,12Z)_18:3(9Z,12Z,15Z)) [plastoglobuli] | several | 2.3.1.- | ATKyr_1_1G49980 or ATKyr_1_3G35970 | -
phytyl ester synthase | [FA0705] CoA 18:2(9Z,12Z) [Linoleoyl-CoA] [chloroplastMembrane] + [GL0201] DG(18:3(9Z,12Z,15Z)/18:3(9Z,12Z,15Z)) [chloroplastMembrane] → Coenzyme A [chloroplast] + [GL0301] TG(18:2(9Z,12Z)_18:3(9Z,12Z,15Z)_18:3(9Z,12Z,15Z)) [plastoglobuli] | several | 2.3.1.- | ATKyr_1_1G49980 or ATKyr_1_3G35970 | -
phytyl ester synthase | [FA0705] CoA 18:3(9Z,12Z,15Z) [Linolenoyl-CoA] [chloroplastMembrane] + [GL0201] DG(16:1(7Z)_16:0) [chloroplastMembrane] → Coenzyme A [chloroplast] + [GL0301] TG(16:0_16:1(7Z)_18:3(9Z,12Z,15Z)) [plastoglobuli] | several | 2.3.1.- | ATKyr_1_1G49980 or ATKyr_1_3G35970 | -
phytyl ester synthase | [FA0705] CoA 18:3(9Z,12Z,15Z) [Linolenoyl-CoA] [chloroplastMembrane] + [GL0201] DG(16:1(7Z)/16:1(7Z)) [chloroplastMembrane] → Coenzyme A [chloroplast] + [GL0301] TG(16:1(7Z)/16:1(7Z)/18:3(9Z,12Z,15Z)) [plastoglobuli] | several | 2.3.1.- | ATKyr_1_1G49980 or ATKyr_1_3G35970 | -
phytyl ester synthase | [FA0705] CoA 18:3(9Z,12Z,15Z) [Linolenoyl-CoA] [chloroplastMembrane] + [GL0201] DG(16:1(7Z)_16:2(7Z,10Z)) [chloroplastMembrane] → Coenzyme A [chloroplast] + [GL0301] TG(16:1(7Z)_16:2(7Z,10Z)_18:3(9Z,12Z,15Z)) [plastoglobuli] | several | 2.3.1.- | ATKyr_1_1G49980 or ATKyr_1_3G35970 | -
phytyl ester synthase | [FA0705] CoA 18:3(9Z,12Z,15Z) [Linolenoyl-CoA] [chloroplastMembrane] + [GL0201] DG(16:2(7Z,10Z)/16:2(7Z,10Z)) [chloroplastMembrane] → Coenzyme A [chloroplast] + [GL0301] TG(16:2(7Z,10Z)_16:2(7Z,10Z)_18:3(9Z,12Z,15Z)) [plastoglobuli] | several | 2.3.1.- | ATKyr_1_1G49980 or ATKyr_1_3G35970 | -
phytyl ester synthase | [FA0705] CoA 18:3(9Z,12Z,15Z) [Linolenoyl-CoA] [chloroplastMembrane] + [GL0201] DG(16:2(7Z,10Z)/16:3(7Z,10Z,13Z)) [chloroplastMembrane] → Coenzyme A [chloroplast] + [GL0301] TG(16:2(7Z,10Z)_16:3(7Z,10Z,13Z)_18:3(9Z,12Z,15Z)) [plastoglobuli] | several | 2.3.1.- | ATKyr_1_1G49980 or ATKyr_1_3G35970 | -
phytyl ester synthase | [FA0706] 16:0-acp [Hexadecanoyl-[acyl-carrier-protein]] [chloroplast] + [GL0201] DG(18:3(9Z,12Z,15Z)/16:2(7Z,10Z)), prokaryotic [chloroplastMembrane] → holo-[acyl-carrier-protein] [chloroplast] + [GL0301] TG(16:0_16:2(7Z,10Z)_18:3(9Z,12Z,15Z)) [plastoglobuli] | several | 2.3.1.- | ATKyr_1_1G49980 or ATKyr_1_3G35970 | -
phytyl ester synthase | [FA0705] CoA 18:3(9Z,12Z,15Z) [Linolenoyl-CoA] [chloroplastMembrane] + [GL0201] DG(18:1(9Z)/16:0), prokaryotic [chloroplastMembrane] → Coenzyme A [chloroplast] + [GL0301] TG(16:0_18:1(9Z)_18:3(9Z,12Z,15Z)) [plastoglobuli] | several | 2.3.1.- | ATKyr_1_1G49980 or ATKyr_1_3G35970 | -
phytyl ester synthase | [FA0705] CoA 18:3(9Z,12Z,15Z) [Linolenoyl-CoA] [chloroplastMembrane] + [GL0201] DG(18:1(9Z)/16:1(7Z)), prokaryotic [chloroplastMembrane] → Coenzyme A [chloroplast] + [GL0301] TG(18:1(9Z)/16:1(7Z)/18:3(9Z,12Z,15Z)) [plastoglobuli] | several | 2.3.1.- | ATKyr_1_1G49980 or ATKyr_1_3G35970 | -
phytyl ester synthase | [FA0705] CoA 18:3(9Z,12Z,15Z) [Linolenoyl-CoA] [chloroplastMembrane] + [GL0201] DG(16:0/18:3(9Z,12Z,15Z)), eukaryotic [chloroplastMembrane] → Coenzyme A [chloroplast] + [GL0301] TG(16:0_18:3(9Z,12Z,15Z)_18:3(9Z,12Z,15Z)) [plastoglobuli] | several | 2.3.1.- | ATKyr_1_1G49980 or ATKyr_1_3G35970 | -
phytyl ester synthase | [FA0705] CoA 18:3(9Z,12Z,15Z) [Linolenoyl-CoA] [chloroplastMembrane] + [GL0201] DG(18:1(9Z)/16:2(7Z,10Z)), prokaryotic [chloroplastMembrane] → Coenzyme A [chloroplast] + [GL0301] TG(16:2(7Z,10Z)_18:1(9Z)_18:3(9Z,12Z,15Z)) [plastoglobuli] | several | 2.3.1.- | ATKyr_1_1G49980 or ATKyr_1_3G35970 | -
phytyl ester synthase | [FA0705] CoA 18:3(9Z,12Z,15Z) [Linolenoyl-CoA] [chloroplastMembrane] + [GL0201] DG(18:2(9Z,12Z)/16:1(7Z)), prokaryotic [chloroplastMembrane] → Coenzyme A [chloroplast] + [GL0301] TG(16:1(7Z)_18:2(9Z,12Z)_18:3(9Z,12Z,15Z)) [plastoglobuli] | several | 2.3.1.- | ATKyr_1_1G49980 or ATKyr_1_3G35970 | -
phytyl ester synthase | [FA0705] CoA 18:3(9Z,12Z,15Z) [Linolenoyl-CoA] [chloroplastMembrane] + [GL0201] DG(18:2(9Z,12Z)/16:2(7Z,10Z)), prokaryotic [chloroplastMembrane] → Coenzyme A [chloroplast] + [GL0301] TG(16:2(7Z,10Z)_18:2(9Z,12Z)_18:3(9Z,12Z,15Z)) [plastoglobuli] | several | 2.3.1.- | ATKyr_1_1G49980 or ATKyr_1_3G35970 | -
phytyl ester synthase | [FA0705] CoA 18:3(9Z,12Z,15Z) [Linolenoyl-CoA] [chloroplastMembrane] + [GL0201] DG(18:2(9Z,12Z)/16:3(7Z,10Z,13Z)), prokaryotic [chloroplastMembrane] → Coenzyme A [chloroplast] + [GL0301] TG(16:3(7Z,10Z,13Z)_18:2(9Z,12Z)_18:3(9Z,12Z,15Z)) [plastoglobuli] | several | 2.3.1.- | ATKyr_1_1G49980 or ATKyr_1_3G35970 | -
phytyl ester synthase | [FA0705] CoA 18:3(9Z,12Z,15Z) [Linolenoyl-CoA] [chloroplastMembrane] + [GL0201] DG(18:3(9Z,12Z,15Z)/16:2(7Z,10Z)), prokaryotic [chloroplastMembrane] → Coenzyme A [chloroplast] + [GL0301] TG(16:2(7Z,10Z)_18:3(9Z,12Z,15Z)_18:3(9Z,12Z,15Z)) [plastoglobuli] | several | 2.3.1.- | ATKyr_1_1G49980 or ATKyr_1_3G35970 | -
phytyl ester synthase | [FA0705] CoA 18:3(9Z,12Z,15Z) [Linolenoyl-CoA] [chloroplastMembrane] + [GL0201] DG(18:3(9Z,12Z,15Z)/16:3(7Z,10Z,13Z)), prokaryotic [chloroplastMembrane] → Coenzyme A [chloroplast] + [GL0301] TG(16:3(7Z,10Z,13Z)_18:3(9Z,12Z,15Z)_18:3(9Z,12Z,15Z)) [plastoglobuli] | several | 2.3.1.- | ATKyr_1_1G49980 or ATKyr_1_3G35970 | -
phytyl ester synthase | [FA0705] CoA 18:3(9Z,12Z,15Z) [Linolenoyl-CoA] [chloroplastMembrane] + [GL0201] DG(18:1(9Z)_18:2(9Z,12Z)) [chloroplastMembrane] → Coenzyme A [chloroplast] + [GL0301] TG(18:1(9Z)_18:2(9Z,12Z)_18:3(9Z,12Z,15Z)) [plastoglobuli] | several | 2.3.1.- | ATKyr_1_1G49980 or ATKyr_1_3G35970 | -
phytyl ester synthase | [FA0706] 16:0-acp [Hexadecanoyl-[acyl-carrier-protein]] [chloroplast] + [GL0201] DG(18:3(9Z,12Z,15Z)/16:3(7Z,10Z,13Z)), prokaryotic [chloroplastMembrane] → holo-[acyl-carrier-protein] [chloroplast] + [GL0301] TG(16:0_16:3(7Z,10Z,13Z)_18:3(9Z,12Z,15Z)) [plastoglobuli] | several | 2.3.1.- | ATKyr_1_1G49980 or ATKyr_1_3G35970 | -
phytyl ester synthase | [FA0705] CoA 18:3(9Z,12Z,15Z) [Linolenoyl-CoA] [chloroplastMembrane] + [GL0201] DG(18:2(9Z,12Z)/18:2(9Z,12Z)) [chloroplastMembrane] → Coenzyme A [chloroplast] + [GL0301] TG(18:2(9Z,12Z)_18:2(9Z,12Z)_18:3(9Z,12Z,15Z)) [plastoglobuli] | several | 2.3.1.- | ATKyr_1_1G49980 or ATKyr_1_3G35970 | -
phytyl ester synthase | [FA0705] CoA 18:3(9Z,12Z,15Z) [Linolenoyl-CoA] [chloroplastMembrane] + [GL0201] DG(18:2(9Z,12Z)_18:3(9Z,12Z,15Z)) [chloroplastMembrane] → Coenzyme A [chloroplast] + [GL0301] TG(18:2(9Z,12Z)_18:3(9Z,12Z,15Z)_18:3(9Z,12Z,15Z)) [plastoglobuli] | several | 2.3.1.- | ATKyr_1_1G49980 or ATKyr_1_3G35970 | -
phytyl ester synthase | [FA0705] CoA 18:3(9Z,12Z,15Z) [Linolenoyl-CoA] [chloroplastMembrane] + [GL0201] DG(18:3(9Z,12Z,15Z)/18:3(9Z,12Z,15Z)) [chloroplastMembrane] → Coenzyme A [chloroplast] + [GL0301] TG(18:3(9Z,12Z,15Z)/18:3(9Z,12Z,15Z)/18:3(9Z,12Z,15Z)) [plastoglobuli] | several | 2.3.1.- | ATKyr_1_1G49980 or ATKyr_1_3G35970 | -
phytyl ester synthase | [FA0706] 16:0-acp [Hexadecanoyl-[acyl-carrier-protein]] [chloroplast] + [GL0201] DG(18:1(9Z)_18:2(9Z,12Z)) [chloroplastMembrane] → holo-[acyl-carrier-protein] [chloroplast] + [GL0301] TG(16:0_18:1(9Z)_18:2(9Z,12Z)) [plastoglobuli] | several | 2.3.1.- | ATKyr_1_1G49980 or ATKyr_1_3G35970 | -
phytyl ester synthase | [FA0706] 16:0-acp [Hexadecanoyl-[acyl-carrier-protein]] [chloroplast] + [GL0201] DG(18:2(9Z,12Z)/18:2(9Z,12Z)) [chloroplastMembrane] → holo-[acyl-carrier-protein] [chloroplast] + [GL0301] TG(18:2(9Z,12Z)/18:2(9Z,12Z)/16:0) [plastoglobuli] | several | 2.3.1.- | ATKyr_1_1G49980 or ATKyr_1_3G35970 | -
phytyl ester synthase | [FA0706] 16:0-acp [Hexadecanoyl-[acyl-carrier-protein]] [chloroplast] + [GL0201] DG(18:2(9Z,12Z)_18:3(9Z,12Z,15Z)) [chloroplastMembrane] → holo-[acyl-carrier-protein] [chloroplast] + [GL0301] TG(16:0_18:2(9Z,12Z)_18:3(9Z,12Z,15Z)) [plastoglobuli] | several | 2.3.1.- | ATKyr_1_1G49980 or ATKyr_1_3G35970 | -
phytyl ester synthase | [FA0706] 16:0-acp [Hexadecanoyl-[acyl-carrier-protein]] [chloroplast] + [GL0201] DG(18:3(9Z,12Z,15Z)/18:3(9Z,12Z,15Z)) [chloroplastMembrane] → holo-[acyl-carrier-protein] [chloroplast] + [GL0301] TG(16:0_18:3(9Z,12Z,15Z)_18:3(9Z,12Z,15Z)) [plastoglobuli] | several | 2.3.1.- | ATKyr_1_1G49980 or ATKyr_1_3G35970 | -
phytyl ester synthase | [FA0706] 16:0-acp [Hexadecanoyl-[acyl-carrier-protein]] [chloroplast] + [GL0201] DG(16:1(7Z)_16:0) [chloroplastMembrane] → holo-[acyl-carrier-protein] [chloroplast] + [GL0301] TG(16:0_16:0_16:1(7Z)) [plastoglobuli] | several | 2.3.1.- | ATKyr_1_1G49980 or ATKyr_1_3G35970 | -
phytyl ester synthase | [FA0705] CoA 16:1(7Z) [cis-hexadec-7-enoyl-CoA] [chloroplastMembrane] + [GL0201] DG(16:1(7Z)_16:0) [chloroplastMembrane] → Coenzyme A [chloroplast] + [GL0301] TG(16:0_16:1(7Z)_16:1(7Z)) [plastoglobuli] | several | 2.3.1.- | ATKyr_1_1G49980 or ATKyr_1_3G35970 | -
phytyl ester synthase | [FA0705] CoA 16:1(7Z) [cis-hexadec-7-enoyl-CoA] [chloroplastMembrane] + [GL0201] DG(16:1(7Z)/16:1(7Z)) [chloroplastMembrane] → Coenzyme A [chloroplast] + [GL0301] TG(16:1(7Z)/16:1(7Z)/16:1(7Z)) [plastoglobuli] | several | 2.3.1.- | ATKyr_1_1G49980 or ATKyr_1_3G35970 | -
phytyl ester synthase | [FA0705] CoA 16:1(7Z) [cis-hexadec-7-enoyl-CoA] [chloroplastMembrane] + [GL0201] DG(16:1(7Z)_16:2(7Z,10Z)) [chloroplastMembrane] → Coenzyme A [chloroplast] + [GL0301] TG(16:1(7Z)_16:1(7Z)_16:2(7Z,10Z)) [plastoglobuli] | several | 2.3.1.- | ATKyr_1_1G49980 or ATKyr_1_3G35970 | -
phytyl ester synthase | [FA0705] CoA 16:1(7Z) [cis-hexadec-7-enoyl-CoA] [chloroplastMembrane] + [GL0201] DG(16:2(7Z,10Z)/16:2(7Z,10Z)) [chloroplastMembrane] → Coenzyme A [chloroplast] + [GL0301] TG(16:1(7Z)_16:2(7Z,10Z)_16:2(7Z,10Z)) [plastoglobuli] | several | 2.3.1.- | ATKyr_1_1G49980 or ATKyr_1_3G35970 | -
phytyl ester synthase | [FA0705] CoA 16:1(7Z) [cis-hexadec-7-enoyl-CoA] [chloroplastMembrane] + [GL0201] DG(16:2(7Z,10Z)/16:3(7Z,10Z,13Z)) [chloroplastMembrane] → Coenzyme A [chloroplast] + [GL0301] TG(16:1(7Z)_16:2(7Z,10Z)_16:3(7Z,10Z,13Z)) [plastoglobuli] | several | 2.3.1.- | ATKyr_1_1G49980 or ATKyr_1_3G35970 | -
phytyl ester synthase | [FA0705] CoA 16:1(7Z) [cis-hexadec-7-enoyl-CoA] [chloroplastMembrane] + [GL0201] DG(18:1(9Z)/16:0), prokaryotic [chloroplastMembrane] → Coenzyme A [chloroplast] + [GL0301] TG(16:0_16:1(7Z)_18:1(9Z)) [plastoglobuli] | several | 2.3.1.- | ATKyr_1_1G49980 or ATKyr_1_3G35970 | -
phytyl ester synthase | [FA0705] CoA 16:1(7Z) [cis-hexadec-7-enoyl-CoA] [chloroplastMembrane] + [GL0201] DG(18:1(9Z)/16:1(7Z)), prokaryotic [chloroplastMembrane] → Coenzyme A [chloroplast] + [GL0301] TG(16:1(7Z)_16:1(7Z)_18:1(9Z)) [plastoglobuli] | several | 2.3.1.- | ATKyr_1_1G49980 or ATKyr_1_3G35970 | -
phytyl ester synthase | [FA0705] CoA 16:1(7Z) [cis-hexadec-7-enoyl-CoA] [chloroplastMembrane] + [GL0201] DG(16:0/18:3(9Z,12Z,15Z)), eukaryotic [chloroplastMembrane] → Coenzyme A [chloroplast] + [GL0301] TG(16:0_16:1(7Z)_18:3(9Z,12Z,15Z)) [plastoglobuli] | several | 2.3.1.- | ATKyr_1_1G49980 or ATKyr_1_3G35970 | -
phytyl ester synthase | [FA0705] CoA 16:1(7Z) [cis-hexadec-7-enoyl-CoA] [chloroplastMembrane] + [GL0201] DG(18:1(9Z)/16:2(7Z,10Z)), prokaryotic [chloroplastMembrane] → Coenzyme A [chloroplast] + [GL0301] TG(16:1(7Z)_16:2(7Z,10Z)_18:1(9Z)) [plastoglobuli] | several | 2.3.1.- | ATKyr_1_1G49980 or ATKyr_1_3G35970 | -
phytyl ester synthase | [FA0706] 16:0-acp [Hexadecanoyl-[acyl-carrier-protein]] [chloroplast] + [GL0201] DG(16:1(7Z)/16:1(7Z)) [chloroplastMembrane] → holo-[acyl-carrier-protein] [chloroplast] + [GL0301] TG(16:0_16:1(7Z)_16:1(7Z)) [plastoglobuli] | several | 2.3.1.- | ATKyr_1_1G49980 or ATKyr_1_3G35970 | -
phytyl ester synthase | [FA0705] CoA 16:1(7Z) [cis-hexadec-7-enoyl-CoA] [chloroplastMembrane] + [GL0201] DG(18:2(9Z,12Z)/16:1(7Z)), prokaryotic [chloroplastMembrane] → Coenzyme A [chloroplast] + [GL0301] TG(16:1(7Z)_16:1(7Z)_18:2(9Z,12Z)) [plastoglobuli] | several | 2.3.1.- | ATKyr_1_1G49980 or ATKyr_1_3G35970 | -
phytyl ester synthase | [FA0705] CoA 16:1(7Z) [cis-hexadec-7-enoyl-CoA] [chloroplastMembrane] + [GL0201] DG(18:2(9Z,12Z)/16:2(7Z,10Z)), prokaryotic [chloroplastMembrane] → Coenzyme A [chloroplast] + [GL0301] TG(16:1(7Z)_16:2(7Z,10Z)_18:2(9Z,12Z)) [plastoglobuli] | several | 2.3.1.- | ATKyr_1_1G49980 or ATKyr_1_3G35970 | -
phytyl ester synthase | [FA0705] CoA 16:1(7Z) [cis-hexadec-7-enoyl-CoA] [chloroplastMembrane] + [GL0201] DG(18:2(9Z,12Z)/16:3(7Z,10Z,13Z)), prokaryotic [chloroplastMembrane] → Coenzyme A [chloroplast] + [GL0301] TG(16:1(7Z)_16:3(7Z,10Z,13Z)_18:2(9Z,12Z)) [plastoglobuli] | several | 2.3.1.- | ATKyr_1_1G49980 or ATKyr_1_3G35970 | -
phytyl ester synthase | [FA0705] CoA 16:1(7Z) [cis-hexadec-7-enoyl-CoA] [chloroplastMembrane] + [GL0201] DG(18:3(9Z,12Z,15Z)/16:2(7Z,10Z)), prokaryotic [chloroplastMembrane] → Coenzyme A [chloroplast] + [GL0301] TG(16:1(7Z)_16:2(7Z,10Z)_18:3(9Z,12Z,15Z)) [plastoglobuli] | several | 2.3.1.- | ATKyr_1_1G49980 or ATKyr_1_3G35970 | -
phytyl ester synthase | [FA0705] CoA 16:1(7Z) [cis-hexadec-7-enoyl-CoA] [chloroplastMembrane] + [GL0201] DG(18:3(9Z,12Z,15Z)/16:3(7Z,10Z,13Z)), prokaryotic [chloroplastMembrane] → Coenzyme A [chloroplast] + [GL0301] TG(18:3(9Z,12Z,15Z)/16:3(7Z,10Z,13Z)/16:1(7Z)) [plastoglobuli] | several | 2.3.1.- | ATKyr_1_1G49980 or ATKyr_1_3G35970 | -